Cardiolipin Biosynthesis CL(20:4(5Z,8Z,11Z,14Z)/18:1(9Z)/20:4(5Z,8Z,11Z,14Z)/20:4(5Z,8Z,11Z,14Z)) (SMP0079857, PW080873)

Organism: Bos taurus
Category: Metabolic

Summary
Cardiolipin (CL) is an important component of the inner mitochondrial membrane where it constitutes about 20% of the total lipid composition. It is essential for the optimal function of numerous enzymes that are involved in mitochondrial energy metabolism. (Wikipedia) Cardiolipin biosynthesis occurs mainly in the mitochondria, but there also exists an alternative synthesis route for CDP-diacylglycerol that takes place in the endoplasmic reticulum. This second route may supplement this pathway. All membrane-localized enzymes are coloured dark green in the image. First, dihydroxyacetone phosphate (or glycerone phosphate) from glycolysis is used by the cytosolic enzyme glycerol-3-phosphate dehydrogenase [NAD(+)] to synthesize sn-glycerol 3-phosphate. Second, the mitochondrial outer membrane enzyme glycerol-3-phosphate acyltransferase esterifies an acyl-group to the sn-1 position of sn-glycerol 3-phosphate to form 1-acyl-sn-glycerol 3-phosphate (lysophosphatidic acid or LPA). Third, the enzyme 1-acyl-sn-glycerol-3-phosphate acyltransferase converts LPA into phosphatidic acid (PA or 1,2-diacyl-sn-glycerol 3-phosphate) by esterifying an acyl-group to the sn-2 position of the glycerol backbone. PA is then transferred to the inner mitochondrial membrane to continue cardiolipin synthesis. Fourth, magnesium-dependent phosphatidate cytidylyltransferase catalyzes the conversion of PA into CDP-diacylglycerol. Fifth, CDP-diacylglycerol--glycerol-3-phosphate 3-phosphatidyltransferase synthesizes phosphatidylglycerophosphate (PGP). Sixth, phosphatidylglycerophosphatase and protein-tyrosine phosphatase dephosphorylates PGP to form phosphatidylglycerol (PG). Last, cardiolipin synthase catalyzes the synthesis of cardiolipin by transferring a phosphatidyl group from a second CDP-diacylglycerol to PG. It requires a divalent metal cation cofactor.

Reactions
1. NADH + Dihydroxyacetone phosphate + Hydrogen Ion => NAD + Glycerol 3-phosphate; enzyme: Glycerol-3-phosphate dehydrogenase [NAD(+)], cytoplasmic (GPD1)
2. Arachidonyl-CoA + Glycerol 3-phosphate => Coenzyme A + LPA(20:4(5Z,8Z,11Z,14Z)/0:0); enzyme: Dihydroxyacetone phosphate acyltransferase (GNPAT)
3. LPA(20:4(5Z,8Z,11Z,14Z)/0:0) + Oleoyl-CoA => Coenzyme A + PA(20:4(5Z,8Z,11Z,14Z)/18:1(9Z)); enzyme: 1-acyl-sn-glycerol-3-phosphate acyltransferase delta (AGPAT4)
4. Transport: PA(20:4(5Z,8Z,11Z,14Z)/18:1(9Z)) [Mitochondrial Outer Membrane] => PA(20:4(5Z,8Z,11Z,14Z)/18:1(9Z)) [Mitochondrial Inner Membrane]
5. PA(20:4(5Z,8Z,11Z,14Z)/18:1(9Z)) + Cytidine triphosphate => CDP-DG(20:4(5Z,8Z,11Z,14Z)/18:1(9Z)) + Pyrophosphate; enzyme: Phosphatidate cytidylyltransferase 2 (CDS2); EC 2.7.7.41
6. CDP-DG(20:4(5Z,8Z,11Z,14Z)/18:1(9Z)) + Glycerol 3-phosphate => Cytidine monophosphate + PGP(20:4(5Z,8Z,11Z,14Z)/18:1(9Z)); enzyme: CDP-diacylglycerol--glycerol-3-phosphate 3-phosphatidyltransferase, mitochondrial (PGS1); EC 2.7.8.5
7. Water + PGP(20:4(5Z,8Z,11Z,14Z)/18:1(9Z)) => Phosphate + PG(20:4(5Z,8Z,11Z,14Z)/18:1(9Z)); enzyme: Protein tyrosine phosphatase, mitochondrial 1 (PTPMT1)
8. CDP-DG(20:4(5Z,8Z,11Z,14Z)/20:4(5Z,8Z,11Z,14Z)) + PG(20:4(5Z,8Z,11Z,14Z)/18:1(9Z)) => Cytidine monophosphate + CL(20:4(5Z,8Z,11Z,14Z)/18:1(9Z)/20:4(5Z,8Z,11Z,14Z)/20:4(5Z,8Z,11Z,14Z)); enzyme: CRLS1 protein (CRLS1)

Linked pathways
Glycolysis via Dihydroxyacetone phosphate

Proteins
Glycerol-3-phosphate dehydrogenase [NAD(+)], cytoplasmic (GPD1, Q5EA88); Phosphatidate cytidylyltransferase 2 (CDS2, A0JNC1); Dihydroxyacetone phosphate acyltransferase (GNPAT, A4IF87); CDP-diacylglycerol--glycerol-3-phosphate 3-phosphatidyltransferase, mitochondrial (PGS1, Q2KJ28); CRLS1 protein (CRLS1, A5PJS7); Protein tyrosine phosphatase, mitochondrial 1 (PTPMT1, Q2NKZ7); 1-acyl-sn-glycerol-3-phosphate acyltransferase delta (AGPAT4, Q5E9R2)

Metabolites
Arachidonyl-CoA; CDP-DG(20:4(5Z,8Z,11Z,14Z)/18:1(9Z)); CDP-DG(20:4(5Z,8Z,11Z,14Z)/20:4(5Z,8Z,11Z,14Z)); CL(20:4(5Z,8Z,11Z,14Z)/18:1(9Z)/20:4(5Z,8Z,11Z,14Z)/20:4(5Z,8Z,11Z,14Z)); Coenzyme A; Cytidine monophosphate; Cytidine triphosphate; Dihydroxyacetone phosphate; Glycerol 3-phosphate; Hydrogen Ion; LPA(20:4(5Z,8Z,11Z,14Z)/0:0); NAD; NADH; Oleoyl-CoA; PA(20:4(5Z,8Z,11Z,14Z)/18:1(9Z)); PG(20:4(5Z,8Z,11Z,14Z)/18:1(9Z)); PGP(20:4(5Z,8Z,11Z,14Z)/18:1(9Z)); Phosphate; Pyrophosphate; Water